Biosynthesis of nucleotide sugars - Acetobacter senegalensis
KEGG pathway asz01250
Organism: Acetobacter senegalensis (Prokaryotes > Bacteria > Alphaproteobacteria > Acetobacter)
Projected from a reference pathway through KEGG orthologs, so not all of it need apply to this organism.
Class: Pathway map

dTDP-L-Rha biosynthesis, Glc-1P => dTDP-L-Rha (module M00793, complete in this genome)
Step 1: D-Glucose 1-phosphate => dTDP-glucose. dTTP + D-Glucose 1-phosphate <=> Diphosphate + dTDP-glucose (R02328, EC 2.7.7.24). Catalysed by glucose-1-phosphate thymidylyltransferase: rmlA (ASN_1736).
Step 2: dTDP-glucose => dTDP-4-oxo-6-deoxy-D-glucose. dTDP-glucose <=> dTDP-4-oxo-6-deoxy-D-glucose + H2O (R06513, EC 4.2.1.46). Catalysed by dTDP-glucose 4,6-dehydratase: rmlB (ASN_1737).
Step 3: dTDP-4-oxo-6-deoxy-D-glucose <=> dTDP-4-dehydro-beta-L-rhamnose (R06514, EC 5.1.3.13). Catalysed by dTDP-4-dehydrorhamnose 3,5-epimerase: rfbC (ASN_1735).
Step 4: dTDP-4-dehydro-beta-L-rhamnose => dTDP-L-rhamnose. dTDP-L-rhamnose + NADP+ <=> dTDP-4-dehydro-beta-L-rhamnose + NADPH + H+ (R02777, EC 1.1.1.133). Catalysed by dTDP-4-dehydrorhamnose reductase: rfbD (ASN_1734).

UDP-GlcNAc biosynthesis, prokaryotes, Fru-6P => UDP-GlcNAc (module M00909, complete in this genome)
Step 1: D-Fructose 6-phosphate => D-Glucosamine 6-phosphate. L-Glutamine + D-Fructose 6-phosphate <=> L-Glutamate + D-Glucosamine 6-phosphate (R00768, EC 2.6.1.16). Catalysed by glutamine---fructose-6-phosphate transaminase (isomerizing): glmS (ASN_3109).
Step 2: D-Glucosamine 6-phosphate => alpha-D-Glucosamine 1-phosphate. alpha-D-Glucosamine 1-phosphate <=> D-Glucosamine 6-phosphate (R02060, EC 5.4.2.10). Catalysed by phosphoglucosamine mutase: glmM (ASN_1707).
Step 3: alpha-D-Glucosamine 1-phosphate => N-Acetyl-alpha-D-glucosamine 1-phosphate. Acetyl-CoA + alpha-D-Glucosamine 1-phosphate <=> CoA + N-Acetyl-alpha-D-glucosamine 1-phosphate (R05332, EC 2.3.1.157). Catalysed by bifunctional UDP-N-acetylglucosamine pyrophosphorylase / glucosamine-1-phosphate N-acetyltransferase: glmU (ASN_3110).
Step 4: N-Acetyl-alpha-D-glucosamine 1-phosphate => UDP-N-acetyl-alpha-D-glucosamine. UTP + N-Acetyl-alpha-D-glucosamine 1-phosphate <=> Diphosphate + UDP-N-acetyl-alpha-D-glucosamine (R00416, EC 2.7.7.23). Catalysed by bifunctional UDP-N-acetylglucosamine pyrophosphorylase / glucosamine-1-phosphate N-acetyltransferase: glmU.

GDP-Man biosynthesis, Fru-6P => GDP-Man (module M01000, complete in this genome)
Step 1: D-Fructose 6-phosphate <=> D-Mannose 6-phosphate. D-Mannose 6-phosphate <=> D-Fructose 6-phosphate (R00772, EC 5.3.1.8). Catalysed by mannose-1-phosphate guanylyltransferase / mannose-6-phosphate isomerase: manC (ASN_3034).
Step 2: D-Mannose 6-phosphate <=> D-Mannose 1-phosphate (R01818, EC 5.4.2.8). Catalysed by phosphomannomutase: manB (ASN_2528), algC (ASN_3742).
Step 3: D-Mannose 1-phosphate => GDP-mannose. GTP + D-Mannose 1-phosphate <=> Diphosphate + GDP-mannose (R00885, EC 2.7.7.13). Catalysed by mannose-1-phosphate guanylyltransferase / mannose-6-phosphate isomerase: manC.

UDP-GlcA/GalA biosynthesis, UDP-Glc => UDP-GlcA => UDP-GalA (module M00999, complete in this genome)
Step 1: UDP-glucose => UDP-glucuronate. UDP-glucose + H2O + 2 NAD+ <=> UDP-glucuronate + 2 NADH + 2 H+ (R00286, EC 1.1.1.22). Catalysed by UDPglucose 6-dehydrogenase: ugd (ASN_2919).
Step 2: UDP-glucuronate <=> UDP-D-galacturonate (R01385, EC 5.1.3.6). Catalysed by UDP-glucuronate 4-epimerase: ASN_2304.

UDP-Galf biosynthesis, UDP-Glc => UDP-Galf (module M01004, complete in this genome)
Step 1: UDP-glucose <=> UDP-alpha-D-galactose (R00291, EC 5.1.3.2). Catalysed by UDP-glucose 4-epimerase: galE (ASN_313).
Step 2: UDP-alpha-D-galactose <=> UDP-alpha-D-galactofuranose (R00505, EC 5.4.99.9). Catalysed by UDP-galactopyranose mutase: glf (ASN_2953), glf (ASN_3813).

CMP-KDO biosynthesis, ribulose-5P => CMP-KDO (module M00063, partly present)
Step 1: D-Ribulose 5-phosphate => D-Arabinose 5-phosphate. D-Arabinose 5-phosphate <=> D-Ribulose 5-phosphate (R01530, EC 5.3.1.13). Catalysed by arabinose-5-phosphate isomerase: kdsD (ASN_2902).
Step 2: D-Arabinose 5-phosphate => 3-Deoxy-D-manno-octulosonate 8-phosphate. 3-Deoxy-D-manno-octulosonate 8-phosphate + Orthophosphate <=> Phosphoenolpyruvate + D-Arabinose 5-phosphate + H2O (R03254, EC 2.5.1.55). Catalysed by 2-dehydro-3-deoxyphosphooctonate aldolase (KDO 8-P synthase): kdsA (ASN_3621).
Step 3: 3-Deoxy-D-manno-octulosonate 8-phosphate => 3-Deoxy-D-manno-octulosonate. Reaction R03350. No gene is listed for this step.
Step 4: 3-Deoxy-D-manno-octulosonate => CMP-3-deoxy-D-manno-octulosonate. CTP + 3-Deoxy-D-manno-octulosonate <=> Diphosphate + CMP-3-deoxy-D-manno-octulosonate (R03351, EC 2.7.7.38). Catalysed by 3-deoxy-manno-octulosonate cytidylyltransferase (CMP-KDO synthetase): kdsB (ASN_3662).

ADP-LDmanHep biosynthesis, sedoheptulose-7P => ADP-LDmanHep (module M00064, partly present)
Step 1: Sedoheptulose 7-phosphate => D-glycero-beta-D-manno-Heptose 7-phosphate. Reaction R05645. No gene is listed for this step.
Step 2: D-glycero-beta-D-manno-Heptose 7-phosphate => D-glycero-beta-D-manno-Heptose 1,7-bisphosphate. ATP + D-glycero-beta-D-manno-Heptose 7-phosphate <=> ADP + D-glycero-beta-D-manno-Heptose 1,7-bisphosphate (R05646, EC 2.7.1.167). Catalysed by D-beta-D-heptose 7-phosphate kinase / D-beta-D-heptose 1-phosphate adenosyltransferase: rfaE (ASN_2911).
Step 3: D-glycero-beta-D-manno-Heptose 1,7-bisphosphate => D-glycero-beta-D-manno-Heptose 1-phosphate. Reaction R05647. No gene is listed for this step.
Step 4: D-glycero-beta-D-manno-Heptose 1-phosphate => ADP-D-glycero-beta-D-manno-heptose. ATP + D-glycero-beta-D-manno-Heptose 1-phosphate <=> Diphosphate + ADP-D-glycero-beta-D-manno-heptose (R05644, EC 2.7.7.70). Catalysed by D-beta-D-heptose 7-phosphate kinase / D-beta-D-heptose 1-phosphate adenosyltransferase: rfaE.
Step 5: ADP-D-glycero-beta-D-manno-heptose <=> ADP-L-glycero-beta-D-manno-heptose (R05176, EC 5.1.3.20). Catalysed by ADP-L-glycero-D-manno-heptose 6-epimerase: rfaD (ASN_2691).

UDP-Glc biosynthesis, Glc => UDP-Glc (module M00549, partly present)
Step 1: alpha-D-Glucose => alpha-D-Glucose 6-phosphate. Reaction R01786 or R02189. No gene is listed for this step.
Step 2: alpha-D-Glucose 6-phosphate => D-Glucose 1-phosphate. D-Glucose 1-phosphate <=> alpha-D-Glucose 6-phosphate (R00959, EC 5.4.2.2). Catalysed by phosphoglucomutase: pgm (ASN_2813).
Step 3: D-Glucose 1-phosphate => UDP-glucose. UTP + D-Glucose 1-phosphate <=> Diphosphate + UDP-glucose (R00289, EC 2.7.7.9). Catalysed by UTP--glucose-1-phosphate uridylyltransferase: galU (ASN_3743).

Further reactions
  UDP-N-acetyl-alpha-D-glucosamine => UDP-N-acetyl-3-(1-carboxyvinyl)-D-glucosamine. Phosphoenolpyruvate + UDP-N-acetyl-alpha-D-glucosamine <=> UDP-N-acetyl-3-(1-carboxyvinyl)-D-glucosamine + Orthophosphate (R00660, EC 2.5.1.7). Catalysed by UDP-N-acetylglucosamine 1-carboxyvinyltransferase: murA (ASN_2048).
  UDP-2-acetamido-2-deoxy-alpha-D-ribo-hex-3-uluronate => UDP-2-acetamido-3-amino-2,3-dideoxy-alpha-D-glucuronate. UDP-2-acetamido-2-deoxy-alpha-D-ribo-hex-3-uluronate + L-Glutamate <=> UDP-2-acetamido-3-amino-2,3-dideoxy-alpha-D-glucuronate + 2-Oxoglutarate (R10141, EC 2.6.1.98). Catalysed by UDP-2-acetamido-2-deoxy-ribo-hexuluronate aminotransferase: degT (ASN_1496).
  1,6-Anhydro-N-acetyl-beta-muramate => N-Acetylmuramic acid 6-phosphate. ATP + 1,6-Anhydro-N-acetyl-beta-muramate + H2O <=> ADP + N-Acetylmuramic acid 6-phosphate (R12755, EC 2.7.1.170). Catalysed by anhydro-N-acetylmuramic acid kinase: anmK (ASN_1265).
  alpha-D-Glucose 6-phosphate <=> D-Fructose 6-phosphate (R13199, EC 5.3.1.9). Catalysed by transaldolase / glucose-6-phosphate isomerase: tal (ASN_2674).
  UDP-L-arabinose <=> UDP-L-arabinofuranose (R09009, EC 5.4.99.9). Catalysed by UDP-galactopyranose mutase: glf.
  D-Fructose => D-Fructose 6-phosphate. ATP + D-Fructose <=> ADP + D-Fructose 6-phosphate (R00760, EC 2.7.1.4). Catalysed by fructokinase: ASN_3371.

Modules complete in this genome
  dTDP-L-Rha biosynthesis, Glc-1P => dTDP-L-Rha (M00793)
  UDP-GlcNAc biosynthesis, prokaryotes, Fru-6P => UDP-GlcNAc (M00909)
  UDP-GlcA/GalA biosynthesis, UDP-Glc => UDP-GlcA => UDP-GalA (M00999)
  UDP-Galf biosynthesis, UDP-Glc => UDP-Galf (M01004)
  GDP-Man biosynthesis, Fru-6P => GDP-Man (M01000)
